One subsystem of AGORA2 Escherichia coli MS 115 1, a genome-scale metabolic model of Escherichia coli MS 115 1, version 2.01: 25 reactions and 31 genes.

reaction | equation | compartment | EC | gene rule | PMID
Amylomaltase (maltotriose) | Maltose + maltotriose -> D-glucose + Maltotetraose | cytosol | 2.4.1.25 | HMPREF9540_RS09220 | -
beta-glucosidase (methyl-alpha-D-glucoside) | H2O + alpha-Methyl-D-glucoside <-> D-glucose + methanol | cytosol | 3.2.1.21 | WP_000871512.1 | -
beta-glucosidase | H2O + beta-Methylglucoside <-> D-glucose + methanol | cytosol | 3.2.1.21 | WP_000871512.1 | -
Maltose phosphorylase | Maltose + phosphate <-> beta D-Glucose 1-phosphate + D-glucose | cytosol | 2.4.1.8 | HMPREF9540_RS20770 and HMPREF9540_RS20770 | -
alpha,alpha-Trehalose:orthophosphate beta-D-glucosyltransferase | phosphate + Trehalose <-> beta D-Glucose 1-phosphate + D-glucose | cytosol | 2.4.1.64 | HMPREF9540_RS20770 and HMPREF9540_RS20770 | -
Sucrose:sucrose 1F-beta-D-fructosyltransferase | 2 Sucrose <-> 1F-beta-D-Fructosylsucrose + D-glucose | cytosol | - | HMPREF9540_RS02030 or WP_001297200.1 | -
Amylomaltase (maltotetraose) | Maltose + Maltotetraose -> D-glucose + maltopentaose | cytosol | 2.4.1.25 | HMPREF9540_RS09220 | -
Amylomaltase (maltopentaose) | Maltose + maltopentaose -> D-glucose + Maltohexaose | cytosol | 2.4.1.25 | HMPREF9540_RS09220 | -
Amylomaltase (maltohexaose) | Maltose + Maltohexaose -> D-glucose + maltoheptaose | cytosol | 2.4.1.25 | HMPREF9540_RS09220 | -
Maltodextrin phosphorylase (maltoheptaose) | maltoheptaose + phosphate <-> D-Glucose 1-phosphate + Maltohexaose | cytosol | 2.4.1.1 | WP_000081913.1 or HMPREF9540_RS09225 | -
3 phospho D glyceroyl phosphate alpha D glucose 1 phosphate 6 phosphotransferase | 3-Phospho-D-glyceroyl phosphate + D-Glucose 1-phosphate <-> 3-Phospho-D-glycerate + Alpha-D-Glucose 1,6-bisphosphate | cytosol | - | HMPREF9540_RS09965 | -
Maltodextrin phosphorylase (maltopentaose) | maltopentaose + phosphate <-> D-Glucose 1-phosphate + Maltotetraose | cytosol | 2.4.1.1 | WP_000081913.1 or HMPREF9540_RS09225 | -
Maltodextrin phosphorylase (maltohexaose) | Maltohexaose + phosphate <-> D-Glucose 1-phosphate + maltopentaose | cytosol | 2.4.1.1 | WP_000081913.1 or HMPREF9540_RS09225 | -
1,4-beta-D-Glucan glucohydrolase | cellobiose + H2O -> 2 D-glucose | cytosol | 3.2.1.21 | WP_000871512.1 | -
beta-glucoside kinase, cellobiose kinase | ATP + cellobiose -> 6-Phospho-beta-D-glucosyl-(1,4)-D-glucose + ADP + H+ | cytosol | - | HMPREF9540_RS11545 or WP_001116565.1 | -
glycogen synthase (ADPGlc) | ADP alpha-D-glucoside(2-) -> ADP + Glycogen + H+ | cytosol | 2.4.1.21 | HMPREF9540_RS17610 | -
glycogen phosphorylase | Glycogen + phosphate -> D-Glucose 1-phosphate | cytosol | - | (HMPREF9540_RS09225 or WP_000081913.1) or (HMPREF9540_RS17605 or WP_000993449.1) | -
Alpha-Glucosidase | H2O + Maltose -> 2 D-glucose | cytosol | 3.2.1.20 | (WP_000380843.1 or WP_000695498.1) or HMPREF9540_RS13685 or (HMPREF9540_RS12935 or WP_000649016.1) | -
maltose-6-phosphate hydrolase | H2O + Maltose 6-phosphate -> D-Glucose 6-phosphate + D-glucose | cytosol | 3.2.1.122 | HMPREF9540_RS16595 | -
alpha,alpha-trehalose-phosphate synthase (UDP-forming) | D-Glucose 6-phosphate + UDPglucose -> H+ + alpha,alpha-Trehalose 6-phosphate + UDP | cytosol | 2.4.1.15 | HMPREF9540_RS17240 | -
trehalose-6-phosphate hydrolase | H2O + alpha,alpha-Trehalose 6-phosphate -> D-Glucose 6-phosphate + D-glucose | cytosol | 3.2.1.93 | HMPREF9540_RS20150 | -
trehalose-phosphatase | H2O + alpha,alpha-Trehalose 6-phosphate -> phosphate + Trehalose | cytosol | 3.1.3.12 | HMPREF9540_RS17235 or WP_001295645.1 | -
Alpha, Alpha-Trehalase | H2O + Trehalose -> 2 D-glucose | cytosol | 3.2.1.28 | (HMPREF9540_RS04655 or WP_000934218.1) or HMPREF9540_RS19545 or (HMPREF9540_RS00800 or WP_000945899.1) | -
maltose O-acetyltransferase | Acetyl-CoA + Maltose <-> Acetyl-maltose + CoA | cytosol | 2.3.1.79 | HMPREF9540_RS13950 or WP_000102564.1 | -
UDPglucose Pyrophosphohydrolase | H2O + UDPglucose -> D-Glucose 1-phosphate + 2 H+ + UMP | cytosol | 3.6.1.45, 3.6.1.8, 3.6.1.9 | HMPREF9540_RS06835 | -

Genes: HMPREF9540_RS09220, WP_000871512.1, HMPREF9540_RS11545, WP_001116565.1, HMPREF9540_RS09965, HMPREF9540_RS09225, WP_000081913.1, HMPREF9540_RS17605, WP_000993449.1, HMPREF9540_RS17610, WP_000380843.1, WP_000695498.1, HMPREF9540_RS13685, HMPREF9540_RS12935, WP_000649016.1, HMPREF9540_RS16595, HMPREF9540_RS13950, WP_000102564.1, HMPREF9540_RS20770, HMPREF9540_RS02030, WP_001297200.1, HMPREF9540_RS20150, HMPREF9540_RS17235, WP_001295645.1, HMPREF9540_RS17240, HMPREF9540_RS04655, WP_000934218.1, HMPREF9540_RS19545, HMPREF9540_RS00800, WP_000945899.1, HMPREF9540_RS06835

Subsystem: Starch and sucrose metabolism